ASN transport in Acinetobacter baumannii strain 470.1576
Subsystem of iCN718 strain model 470.1576, a genome-scale metabolic model of Acinetobacter baumannii strain 470.1576. It holds 3 reactions.

- L-Asparagine [extracellular space] + H+ [extracellular space] → L-Asparagine [cytosol] + H+ [cytosol]. L asparagine reversible transport via proton symport, no gene assigned.
- L-Asparagine [extracellular space] + ATP C10H12N5O13P3 [cytosol] + H2O [cytosol] → ADP C10H12N5O10P2 [cytosol] + L-Asparagine [cytosol] + H+ [cytosol] + Phosphate [cytosol]. L-asparagine transport via ABC system, no gene assigned.
- L-Asparagine [extracellular space] + Sodium [extracellular space] → L-Asparagine [cytosol] + Sodium [cytosol]. L-asparagine transport in via sodium symport, no gene assigned.